iSM517 (mathomics/ecosystem): Nucleotide Salvage Pathway
Organism: an organism or community that the file does not name
74 reactions and 33 genes.
The model file names no subsystems; reactions are grouped by the subsystem or pathway that their identifiers have in BiGG, VMH, KEGG or MetaCyc, so a group may be only a fragment of its pathway.

1. cut_Nicotinate-nucleotide adenylyltransferase (NNATr), EC 2.7.7.1, 2.7.7.18
   cut_Nicotinate D-ribonucleotide + cut_ATP + cut_H+ -> cut_Deamino-NAD+ + cut_Diphosphate  (cytosol)
   Genes: B471_RS0119010

2. cut_Uracil phosphoribosyltransferase (UPPRT), EC 2.4.2.9
   cut_5-Phospho-alpha-D-ribose 1-diphosphate + cut_Uracil -> cut_Diphosphate + cut_UMP  (cytosol)
   Genes: B471_RS0116945 or B471_RS0109085

3. cut_UMP kinase (UMPK), EC 2.7.4.14, 2.7.4.22, 2.7.4.4
   cut_UMP + cut_ATP <-> cut_ADP + cut_UDP  (cytosol)
   Genes: B471_RS0100760

4. cut_Ribonucleoside-diphosphate reductase (ADP) (RNDR1), EC 1.17.4.1
   cut_ADP + cut_Reduced thioredoxin -> cut_Oxidized thioredoxin + cut_H2O + cut_DADP  (cytosol)
   Genes: B471_RS0110140

5. cut_Deoxyadenylate kinase (DADK), EC 2.7.4.11, 2.7.4.13, 2.7.4.3
   cut_DAMP + cut_ATP <-> cut_DADP + cut_ADP  (cytosol)
   Genes: B471_RS0119710

6. cut_DTMP kinase (DTMPK), EC 2.7.4.12, 2.7.4.13, 2.7.4.9
   cut_DTMP + cut_ATP <-> cut_ADP + cut_DTDP  (cytosol)
   Genes: B471_RS0101685 or B471_RS20290

7. cut_Cytidylate kinase (CMP) (CYTK1), EC 2.7.4.14, 2.7.4.25
   cut_CMP + cut_ATP <-> cut_ADP + cut_CDP  (cytosol)
   Genes: B471_RS0101025

8. cut_Cytidylate kinase (dCMP) (CYTK2), EC 2.7.4.13, 2.7.4.14, 2.7.4.25
   cut_DCMP + cut_ATP <-> cut_DCDP + cut_ADP  (cytosol)
   Genes: B471_RS0101025

9. cut_Deoxyguanylate kinase (dGMP:ATP) (DGK1), EC 2.7.4.12, 2.7.4.13, 2.7.4.8
   cut_ATP + cut_DGMP <-> cut_ADP + cut_DGDP  (cytosol)
   Genes: B471_RS0114740

10. cut_Guanylate kinase (GMP:ATP) (GK1), EC 2.7.4.8
   cut_ATP + cut_GMP <-> cut_GDP + cut_ADP  (cytosol)
   Genes: B471_RS0114740

11. cut_Adenylate kinase (ADK1), EC 2.7.4.3
   cut_AMP + cut_ATP <-> 2 cut_ADP  (cytosol)
   Genes: B471_RS0119710

12. cut_Nucleoside-diphosphate kinase (ATP:dADP) (NDPK8), EC 2.7.4.6
   cut_DADP + cut_ATP <-> cut_ADP + cut_DATP  (cytosol)

13. cut_Uridylate kinase (dUMP) (URIDK2r), EC 2.7.4.13, 2.7.4.4, 2.7.4.9
   cut_DUMP + cut_ATP <-> cut_ADP + cut_DUDP  (cytosol)
   Genes: B471_RS0100760

14. cut_Nucleoside-diphosphate kinase (ATP:dCDP) (NDPK7), EC 2.7.4.6
   cut_DCDP + cut_ATP <-> cut_ADP + cut_DCTP  (cytosol)

15. cut_Nucleoside-diphosphate kinase (ATP:dUDP) (NDPK6), EC 2.7.4.6
   cut_DUDP + cut_ATP <-> cut_DUTP + cut_ADP  (cytosol)
   Genes: B471_RS0100900

16. cut_Nucleoside-diphosphate kinase (ATP:dGDP) (NDPK5), EC 2.7.4.6
   cut_ATP + cut_DGDP <-> cut_ADP + cut_DGTP  (cytosol)

17. cut_Nucleoside-diphosphate kinase (ATP:dTDP) (NDPK4), EC 2.7.4.6
   cut_DTDP + cut_ATP <-> cut_ADP + cut_DTTP  (cytosol)
   Genes: B471_RS0100900

18. cut_Nucleoside-diphosphate kinase (ATP:CDP) (NDPK3), EC 2.7.4.6
   cut_CDP + cut_ATP <-> cut_ADP + cut_CTP  (cytosol)

19. cut_Nucleoside-diphosphate kinase (ATP:UDP) (NDPK2), EC 2.7.4.6
   cut_UDP + cut_ATP <-> cut_UTP + cut_ADP  (cytosol)

20. cut_Nucleoside-diphosphate kinase (ATP:GDP) (NDPK1), EC 2.7.4.6
   cut_GDP + cut_ATP <-> cut_ADP + cut_GTP  (cytosol)

21. cut_Cytidine kinase (GTP) (CYTDK2), EC 2.7.1.213, 2.7.1.48
   cut_GTP + cut_Cytidine -> cut_GDP + cut_CMP + cut_H+  (cytosol)
   Genes: B471_RS23885

22. cut_5'-nucleotidase (CMP) (NTD4), EC 3.1.3.5, 3.1.3.91
   cut_H2O + cut_CMP -> cut_Phosphate + cut_Cytidine  (cytosol)
   Genes: B471_RS0110685

23. cut_CYTDK1 (CYTDK1), EC 2.7.1.213, 2.7.1.48
   cut_Cytidine + cut_ATP -> cut_ADP + cut_CMP + cut_H+  (cytosol)

24. cut_Cytosine deaminase (CSND), EC 3.5.4.1
   cut_H2O + cut_Cytosine + cut_H+ -> cut_Uracil + cut_Ammonium  (cytosol)
   Genes: B471_RS0110635

25. cut_Pyrimidine-nucleoside phosphorylase (uracil) (PYNP2r), EC 2.4.2.2, 2.4.2.3
   cut_Uridine + cut_Phosphate <-> cut_Alpha-D-Ribose 1-phosphate + cut_Uracil  (cytosol)
   Genes: B471_RS0113285

26. cut_Purine-nucleoside phosphorylase (Inosine) (PUNP5), EC 2.4.2.1, 2.4.2.15
   cut_Phosphate + cut_Inosine <-> cut_Hypoxanthine + cut_Alpha-D-Ribose 1-phosphate  (cytosol)
   Genes: B471_RS0100890

27. cut_Hypoxanthine dehydrogenase (HXAND), EC 1.17.1.4
   cut_H2O + cut_Hypoxanthine + cut_Nicotinamide adenine dinucleotide -> cut_Nicotinamide adenine dinucleotide - reduced + cut_Xanthine + cut_H+  (cytosol)
   Genes: B471_RS0112575 or B471_RS0103700 or B471_RS0103670 or B471_RS0116365 or B471_RS23125 or B471_RS22425

28. cut_Adenosine deaminase (ADA), EC 3.5.4.4
   cut_Adenosine + cut_H2O + cut_H+ -> cut_Inosine + cut_Ammonium  (cytosol)
   Genes: B471_RS21790

29. cut_Adenine deaminase (ADD), EC 3.5.4.2
   cut_Adenine + cut_H2O + cut_H+ -> cut_Hypoxanthine + cut_Ammonium  (cytosol)
   Genes: B471_RS0116200

30. cut_Purine-nucleoside phosphorylase (Deoxyinosine) (PUNP6), EC 2.4.2.1, 2.4.2.4
   cut_Deoxyinosine + cut_Phosphate <-> cut_Hypoxanthine + cut_2-Deoxy-D-ribose 1-phosphate  (cytosol)
   Genes: B471_RS0100890

31. cut_Purine-nucleoside phosphorylase (Deoxyadenosine) (PUNP2), EC 2.4.2.1
   cut_Deoxyadenosine + cut_Phosphate <-> cut_Adenine + cut_2-Deoxy-D-ribose 1-phosphate  (cytosol)
   Genes: B471_RS0100890

32. cut_Purine-nucleoside phosphorylase (Deoxyguanosine) (PUNP4), EC 2.4.2.1, 2.4.2.4
   cut_Phosphate + cut_Deoxyguanosine <-> cut_Guanine + cut_2-Deoxy-D-ribose 1-phosphate  (cytosol)
   Genes: B471_RS0100890

33. cut_Thymidine phosphorylase (TMDPP), EC 2.4.2.2, 2.4.2.4
   cut_Thymidine + cut_Phosphate <-> cut_Thymine + cut_2-Deoxy-D-ribose 1-phosphate  (cytosol)
   Genes: B471_RS0113285

34. cut_Deoxyuridine phosphorylase (DURIPP), EC 2.4.2.1, 2.4.2.2, 2.4.2.3
   cut_Phosphate + cut_Deoxyuridine <-> cut_Uracil + cut_2-Deoxy-D-ribose 1-phosphate  (cytosol)
   Genes: B471_RS0100890

35. cut_Guanine phosphoribosyltransferase (GUAPRT), EC 2.4.2.22, 2.4.2.7, 2.4.2.8
   cut_5-Phospho-alpha-D-ribose 1-diphosphate + cut_Guanine -> cut_Diphosphate + cut_GMP  (cytosol)
   Genes: B471_RS0105295

36. cut_5'-nucleotidase (GMP) (NTD9), EC 3.1.3.5
   cut_H2O + cut_GMP -> cut_Phosphate + cut_Guanosine  (cytosol)
   Genes: B471_RS0110685

37. cut_Purine-nucleoside phosphorylase (Guanosine) (PUNP3), EC 2.4.2.1, 2.4.2.15
   cut_Phosphate + cut_Guanosine <-> cut_Guanine + cut_Alpha-D-Ribose 1-phosphate  (cytosol)
   Genes: B471_RS0100890

38. cut_Purine-nucleoside phosphorylase (Xanthosine) (PUNP7), EC 2.4.2.-, 2.4.2.1
   cut_Xanthosine + cut_Phosphate <-> cut_Alpha-D-Ribose 1-phosphate + cut_Xanthine  (cytosol)
   Genes: B471_RS0100890

39. cut_Purine-nucleoside phosphorylase (Adenosine) (PUNP1), EC 2.4.2.1
   cut_Adenosine + cut_Phosphate <-> cut_Adenine + cut_Alpha-D-Ribose 1-phosphate  (cytosol)
   Genes: B471_RS0100890

40. cut_Adenine phosphoribosyltransferase (ADPT), EC 2.4.2.7, 2.4.2.8
   cut_5-Phospho-alpha-D-ribose 1-diphosphate + cut_Adenine -> cut_AMP + cut_Diphosphate  (cytosol)
   Genes: B471_RS0102215

41. cut_5'-nucleotidase (AMP) (NTD7), EC 3.1.3.5
   cut_AMP + cut_H2O -> cut_Adenosine + cut_Phosphate  (cytosol)
   Genes: B471_RS0110685

42. cut_Xanthine dehydrogenase (XAND), EC 1.17.1.4
   cut_H2O + cut_Nicotinamide adenine dinucleotide + cut_Xanthine -> cut_Urate + cut_Nicotinamide adenine dinucleotide - reduced + cut_H+  (cytosol)
   Genes: B471_RS0112575 or B471_RS0103700 or B471_RS0103670 or B471_RS0116365 or B471_RS23125 or B471_RS22425

43. cut_Cytidine deaminase (CYTD), EC 3.5.4.5
   cut_H2O + cut_Cytidine + cut_H+ -> cut_Uridine + cut_Ammonium  (cytosol)
   Genes: B471_RS0118750

44. cut_Uridine kinase (GTP:Uridine) (URIK2), EC 2.7.1.48
   cut_Uridine + cut_GTP -> cut_GDP + cut_UMP + cut_H+  (cytosol)
   Genes: B471_RS23885

45. cut_Ribonucleoside-diphosphate reductase (GDP) (RNDR2), EC 1.17.4.1
   cut_GDP + cut_Reduced thioredoxin -> cut_Oxidized thioredoxin + cut_H2O + cut_DGDP  (cytosol)
   Genes: B471_RS0110140

46. cut_5'-nucleotidase (XMP) (NTD10), EC 3.1.3.5
   cut_H2O + cut_Xanthosine 5'-phosphate -> cut_Xanthosine + cut_Phosphate  (cytosol)
   Genes: B471_RS0110685

47. cut_Deoxycytidine deaminase (DCYTD), EC 3.5.4.5
   cut_H2O + cut_Deoxycytidine + cut_H+ -> cut_Deoxyuridine + cut_Ammonium  (cytosol)
   Genes: B471_RS0118750

48. cut_Deoxyuridine kinase (ATP:Deoxyuridine) (DURIK1), EC 2.7.1.145, 2.7.1.21
   cut_Deoxyuridine + cut_ATP -> cut_ADP + cut_DUMP + cut_H+  (cytosol)
   Genes: B471_RS23565

49. cut_Thymidylate synthase (TMDS), EC 2.1.1.45
   cut_5,10-Methylenetetrahydrofolate + cut_DUMP -> cut_7,8-Dihydrofolate + cut_DTMP  (cytosol)

50. cut_5'-nucleotidase (dTMP) (NTD5), EC 3.1.3.35, 3.1.3.5, 3.1.3.89
   cut_H2O + cut_DTMP -> cut_Thymidine + cut_Phosphate  (cytosol)
   Genes: B471_RS0110685

51. cut_Thymidine kinase (ATP:thymidine) (TMDK1), EC 2.7.1.145, 2.7.1.21
   cut_Thymidine + cut_ATP -> cut_ADP + cut_DTMP + cut_H+  (cytosol)
   Genes: B471_RS23565

52. cut_Deoxyadenosine deaminase (DADA), EC 3.5.4.4
   cut_H2O + cut_Deoxyadenosine + cut_H+ -> cut_Deoxyinosine + cut_Ammonium  (cytosol)
   Genes: B471_RS21790

53. cut_DCTP deaminase (DCTPD), EC 3.5.4.13
   cut_H2O + cut_DCTP + cut_H+ -> cut_DUTP + cut_Ammonium  (cytosol)
   Genes: B471_RS0114895

54. cut_DUTP diphosphatase (DUTPDP), EC 3.6.1.-, 3.6.1.23, 3.6.1.9
   cut_DUTP + cut_H2O -> cut_Diphosphate + cut_DUMP + cut_H+  (cytosol)
   Genes: B471_RS0101570

55. cut_5'-nucleotidase (dUMP) (NTD1), EC 3.1.3.5, 3.1.3.89
   cut_H2O + cut_DUMP -> cut_Phosphate + cut_Deoxyuridine  (cytosol)
   Genes: B471_RS0110685

56. cut_ADPribose diphosphatase (ADPRDP), EC 3.6.1.13
   cut_H2O + cut_ADPribose -> cut_AMP + cut_Alpha-D-Ribose 5-phosphate + 2 cut_H+  (cytosol)
   Genes: B471_RS0101755 or B471_RS0109260

57. cut_5'-nucleotidase (dGMP) (NTD8), EC 3.1.3.5, 3.1.3.89
   cut_H2O + cut_DGMP -> cut_Phosphate + cut_Deoxyguanosine  (cytosol)
   Genes: B471_RS0110685

58. cut_5'-nucleotidase (dCMP) (NTD3), EC 3.1.3.5, 3.1.3.89
   cut_H2O + cut_DCMP -> cut_Phosphate + cut_Deoxycytidine  (cytosol)
   Genes: B471_RS0110685

59. cut_5'-nucleotidase (UMP) (NTD2), EC 3.1.3.5
   cut_H2O + cut_UMP -> cut_Uridine + cut_Phosphate  (cytosol)
   Genes: B471_RS0110685

60. cut_Uridine kinase  ATPUridine (URIK1), EC 2.7.1.213, 2.7.1.48
   cut_Uridine + cut_ATP -> cut_ADP + cut_UMP + cut_H+  (cytosol)
   Genes: B471_RS23885

61. cut_5'-nucleotidase (dAMP) (NTD6), EC 3.1.3.5, 3.1.3.89
   cut_H2O + cut_DAMP -> cut_Deoxyadenosine + cut_Phosphate  (cytosol)
   Genes: B471_RS0110685

62. cut_Nucleoside triphosphate pyrophosphorylase (utp) (NTPP8), EC 3.6.1.8, 3.6.1.9
   cut_UTP + cut_H2O -> cut_Diphosphate + cut_UMP + cut_H+  (cytosol)
   Genes: B471_RS0107495

63. cut_Nucleoside triphosphate pyrophosphorylase (itp) (NTPP9), EC 3.6.1.-, 3.6.1.8, 3.6.1.9
   cut_H2O + cut_ITP -> cut_Diphosphate + cut_IMP + cut_H+  (cytosol)
   Genes: B471_RS0107495

64. cut_Nucleoside triphosphate pyrophosphorylase (atp) (NTPP6), EC 3.6.1.8, 3.6.1.9
   cut_H2O + cut_ATP -> cut_AMP + cut_Diphosphate + cut_H+  (cytosol)
   Genes: B471_RS0107495

65. cut_Nucleoside triphosphate pyrophosphorylase (dttp) (NTPP7), EC 3.6.1.19, 3.6.1.9
   cut_H2O + cut_DTTP -> cut_Diphosphate + cut_DTMP + cut_H+  (cytosol)
   Genes: B471_RS0107495

66. cut_Nucleoside triphosphate pyrophosphorylase (ctp) (NTPP4), EC 3.6.1.65, 3.6.1.8, 3.6.1.9
   cut_H2O + cut_CTP -> cut_Diphosphate + cut_CMP + cut_H+  (cytosol)
   Genes: B471_RS0107495

67. cut_Nucleoside triphosphate pyrophosphorylase (datp) (NTPP5), EC 3.6.1.19, 3.6.1.9
   cut_H2O + cut_DATP -> cut_DAMP + cut_Diphosphate + cut_H+  (cytosol)
   Genes: B471_RS0107495

68. cut_Nucleoside triphosphate pyrophosphorylase (gtp) (NTPP2), EC 3.6.1.-, 3.6.1.8, 3.6.1.9
   cut_H2O + cut_GTP -> cut_Diphosphate + cut_GMP + cut_H+  (cytosol)
   Genes: B471_RS0107495

69. cut_Nucleoside triphosphate pyrophosphorylase (dctp) (NTPP3), EC 3.6.1.12, 3.6.1.65, 3.6.1.9
   cut_H2O + cut_DCTP -> cut_Diphosphate + cut_DCMP + cut_H+  (cytosol)
   Genes: B471_RS0107495

70. cut_Nucleoside triphosphate pyrophosphorylase (dgtp) (NTPP1), EC 3.6.1.-, 3.6.1.19, 3.6.1.9
   cut_H2O + cut_DGTP -> cut_Diphosphate + cut_DGMP + cut_H+  (cytosol)
   Genes: B471_RS0107495

71. cut_Nucleoside triphosphate pyrophosphorylase (ditp) (NTPP10), EC 3.6.1.-, 3.6.1.66
   cut_H2O + cut_DITP -> cut_Diphosphate + cut_DIMP + cut_H+  (cytosol)
   Genes: B471_RS0107495

72. cut_Hypoxanthine phosphoribosyltransferase (Hypoxanthine) (HXPRT), EC 2.4.2.8
   cut_5-Phospho-alpha-D-ribose 1-diphosphate + cut_Hypoxanthine -> cut_Diphosphate + cut_IMP  (cytosol)
   Genes: B471_RS0105295

73. cut_Ribonucleoside-diphosphate reductase (CDP) (RNDR3), EC 1.17.4.1
   cut_CDP + cut_Reduced thioredoxin -> cut_DCDP + cut_Oxidized thioredoxin + cut_H2O  (cytosol)
   Genes: B471_RS0110140

74. cut_Ribonucleoside-diphosphate reductase (UDP) (RNDR4), EC 1.17.4.1
   cut_UDP + cut_Reduced thioredoxin -> cut_Oxidized thioredoxin + cut_H2O + cut_DUDP  (cytosol)
   Genes: B471_RS0110140

Genes: B471_RS0119010, B471_RS0116945, B471_RS0109085, B471_RS0113285, B471_RS0100760, B471_RS23885, B471_RS0112575, B471_RS0103700, B471_RS0103670, B471_RS0116365, B471_RS23125, B471_RS22425, B471_RS0110635, B471_RS0105295, B471_RS0100890, B471_RS0110685, B471_RS0110140, B471_RS21790, B471_RS0116200, B471_RS23565, B471_RS0101685, B471_RS20290, B471_RS0101025, B471_RS0118750, B471_RS0114740, B471_RS0101755, B471_RS0109260, B471_RS0119710, B471_RS0102215, B471_RS0101570, B471_RS0107495, B471_RS0114895, B471_RS0100900